AGORA2 Staphylococcus aureus subsp aureus 68 397: genome-scale metabolic model of Staphylococcus aureus subsp aureus 68 397 (version 2.01)
AGORA2 reconstructs the metabolism of human-associated microbes: drafts from KBase/ModelSEED refined with the DEMETER pipeline (Heinken et al. 2023, PMID 36658342).

The model has 1380 reactions, 1153 metabolites and 816 genes. Metabolites by compartment: cytosol 992, extracellular space 161.

Subsystems (reactions, genes):
- Transport, extracellular: 183, 144
- Exchange/demand reaction: 178, 110
- Glycerophospholipid metabolism: 160, 21
- Fatty acid synthesis: 119, 9
- Cell wall biosynthesis: 74, 32
- Nucleotide interconversion: 67, 31
- Valine, leucine, and isoleucine metabolism: 34, 25
- Glycolysis/gluconeogenesis: 31, 30
- Ubiquinone and other terpenoid-quinone biosynthesis: 24, 11
- Folate metabolism: 24, 17
- Pyrimidine synthesis: 23, 14
- Citric acid cycle: 22, 22
- Arginine and proline metabolism: 22, 26
- Pyruvate metabolism: 22, 25
- Glycine, serine, alanine, and threonine metabolism: 22, 23
- Pentose phosphate pathway: 20, 19
- Methionine and cysteine metabolism: 19, 20
- Peptide metabolism: 18, 3
- Histidine metabolism: 17, 16
- Aminosugar metabolism: 13, 16
- Vitamin B2 metabolism: 13, 12
- Reactions with no subsystem: 13, 19
- Vitamin B12 metabolism: 11, 3
- CoA synthesis: 11, 10
- Purine synthesis: 11, 12
- Phenylalanine metabolism: 11, 11
- Purine catabolism: 10, 9
- Heme synthesis: 10, 10
- Pyrimidine catabolism: 10, 4
- NAD metabolism: 10, 8
- Galactose metabolism: 9, 6
- Tryptophan metabolism: 9, 14
- Fatty acid oxidation: 9, 8
- Thiamine metabolism: 9, 9
- Alanine and aspartate metabolism: 8, 8
- Lysine metabolism: 7, 7
- Urea cycle: 7, 6
- Glutamate metabolism: 7, 8
- Terpenoid backbone biosynthesis: 7, 5
- Glyoxylate and dicarboxylate metabolism: 7, 10
- Glutathione metabolism: 6, 4
- Cholesterol metabolism: 6, 5
- Fructose and mannose metabolism: 6, 6
- Propanoate metabolism: 5, 7
- Squalene and cholesterol synthesis: 5, 5
- Starch and sucrose metabolism: 5, 4
- Unassigned: 5, 4
- Beta-alanine metabolism: 4, 3
- Drug metabolism: 4, 3
- Butanoate metabolism: 4, 4
- Nucleotide salvage pathway: 4, 4
- Biotin metabolism: 4, 5
- Vitamin B6 metabolism: 3, 4
- Pentose and glucuronate interconversions: 3, 3
- Tetrahydrobiopterin metabolism: 3, 2
- Naphthalene degradation: 3, 1
- Inositol phosphate metabolism: 3, 1
- Tyrosine metabolism: 3, 4
- ROS detoxification: 3, 8
- Polycyclic aromatic hydrocarbon degradation: 2, 1
- Aminobenzoate degradation: 2, 2
- Methane metabolism: 2, 2
- Oxidative phosphorylation: 2, 5
- tRNA Charging: 2, 2
- Nitrogen metabolism: 2, 1
- Sulfur metabolism: 2, 5
- Benzoate degradation: 1, 1
- Miscellaneous: 1, 0
- Selenoamino acid metabolism: 1, 1
- Biosynthesis of siderophore group nonribosomal peptides: 1, 1
- Lipoate metabolism: 1, 2
- Others: 1, 1